Exchange and demand reactions in an organism or community that the file does not name
Subsystem of lane121s003965_shovill (franciscozorrilla/soil_auxo), a genome-scale metabolic model of an organism or community that the file does not name. It holds 194 reactions.

Boundary reactions, cytosol, leaves the system: S-Adenosyl-4-methylthio-2-oxobutanoate; Heme O C49H56FeN4O5; Lipoate (protein bound); Molybdate; Siroheme.
Boundary reactions, extracellular space, both ways: 1,4-alpha-D-glucan; 2',3'-Cyclic AMP; 2',3'-Cyclic CMP; 2',3'-Cyclic GMP; 2',3'-Cyclic UMP; 2,5-diketo-D-gluconate; 2 Hydroxymethyl phenol; 2 methylbutyraldehyde; 3 AMP; 3 CMP; 3-Methylbutanoic acid; 3 UMP; 4-Aminobutanoate; 4-Hydroxy-benzyl alcohol; 5-Dehydro-D-gluconate; 5-Methylcytosine; L Arabinitol; L Arabinitol; Acetate; Acetoacetate; Acetaldehyde; N-Acetyl-D-glucosamine; R Acetoin; Beta-Alanine; Ala L asp L; Ala L glu L; D-Alanine; L-Alanine; N-Acetyl-D-glucosamine(anhydrous)N-Acetylmuramic acid; Arbutin; L-Arginine; L-Asparagine; L-Aspartate; Biotin; Butyrate (n-C4:0); Butanesulfonate; Butanesulfonate; Benzoate; Calcium; Cellobiose; Cys Gly; Citrate; Chloride; CO2; Co2+; Copper; Cu+; L-Cysteine; Cytidine; Deoxyadenosine; Decanoate (n-C10:0); Deoxycytidine; Dextrin; 4,5-dihydroxy-2,3-pentanedione; Deoxyribose; Deoxyuridine; Ethanolamine; Ethanesulfonate; Ethanesulfonate; Ethanol; Fe2+; Iron (Fe3+); Ferrypyoverdine P putida KT2440 specific; Folate; Formate; D-Fructose; L-fuculose; Fumarate; Sn-Glycero-3-phosphocholine; Galactomannan(n=4 repeat units mannose, alpha-1,4 man); Galactomannan(n=6 repeat units mannose, alpha-1,4 man); D-Galacturonate; D-Glucosamine; D-Glucose; Glucomannan (n=4 repeat units, glc beta-1,4 man); Glucomannan (n=6 repeat units, glc beta-1,4 man); D Gluconate; D-Glucuronate; L-Glutamine; L-Glutamate; Beta-1,3/1,4-glucan (Barley, n=4, Glc beta1->3,4 Glc); Beta-1,3/1,4-glucan (Barley, n=6, Glc beta1->3,4 Glc); Gly asn L; Gly asp L; Glycine; Gly glu L; Gly pro L C7H12N2O3; Glycine betaine; Glycerol 3-phosphate; Glycerol; Glycolate; Oxidized glutathione; Reduced glutathione; Guanine; Hydrogen; Hydrogen peroxide; H2O; Hydrogen sulfide; H+; Hydroxylamine; Bicarbonate; Hexanesulfonate; L-Histidine; Hydroquinone; Hexanoate (n-C6:0); Hypoxanthine; L-Isoleucine; Myo-Inositol; Isethionic acid; Isethionate; Potassium; D-Lactate; L-Lactate; Lactose; L-Leucine; Lipoate; Laminaribiose; L-Lysine; Alpha Methyl D glucoside; L-Malate; Maltose; D-Mannose; Beta Methylglucoside; Melibiose; Methanol; Met L ala L C8H16N2O3S; D-Methionine; L-Methionine; L methionine R oxide; L Methionine S oxide; Magnesium; Manganese; D-Mannitol; Molybdate; Methanesulfonate; Nitrogen; Nitrous oxide; Nicotinamide; Ammonium; Nitrite; Nitrate; Nitric oxide; O2; Octanoate (n-C8:0); L Ornithine; Ornithine; Oxalate; Phosphate; Pimelate; (R)-Pantothenate.
Boundary reactions, extracellular space, both ways: Propionate (n-C3:0); L-Proline; L-Prolinylglycine; Putrescine; Pyoverdine P putida specific; Pyruvate; D-Ribose; Riboflavin C17H20N4O6; L-Rhamnose; Sulfur; Salmochelin-S4; Salicin; D-Serine; L-Serine; Sulfite; Sulfate; Spermidine; Succinate; Sucrose; Sulfoacetate; Sulfoacetate; Taurine; Thiamin; L-Threonine; Thymidine; Trehalose; Thiosulfate; Undecaprenyl diphosphate; Undecaprenyl phosphate; Uracil; Urate; Uridine; L-Valine; Xanthine; Xylotriose; D-Xylose; Xylan (4 backbone units, 1 glcur side chain); Xylobiose; Zinc.